# Cardiolipin Biosynthesis CL(11:0/13:0/i-13:0/i-22:0) (PW185478)

Organism: Homo sapiens
Category: Metabolic

## Description
Cardiolipin (CL) is an important component of the inner mitochondrial membrane where it constitutes about 20% of the total lipid composition. It is essential for the optimal function of numerous enzymes that are involved in mitochondrial energy metabolism (Wikipedia). Cardiolipin biosynthesis occurs mainly in the mitochondria, but there also exists an alternative synthesis route for CDP-diacylglycerol that takes place in the endoplasmic reticulum. This second route may supplement this pathway. All membrane-localized enzymes are coloured dark green in the image. First, dihydroxyacetone phosphate (or glycerone phosphate) from glycolysis is used by the cytosolic enzyme glycerol-3-phosphate dehydrogenase [NAD(+)] to synthesize sn-glycerol 3-phosphate. Second, the mitochondrial outer membrane enzyme glycerol-3-phosphate acyltransferase esterifies an acyl-group to the sn-1 position of sn-glycerol 3-phosphate to form 1-acyl-sn-glycerol 3-phosphate (lysophosphatidic acid or LPA). Third, the enzyme 1-acyl-sn-glycerol-3-phosphate acyltransferase converts LPA into phosphatidic acid (PA or 1,2-diacyl-sn-glycerol 3-phosphate) by esterifying an acyl-group to the sn-2 position of the glycerol backbone. PA is then transferred to the inner mitochondrial membrane to continue cardiolipin synthesis. Fourth, magnesium-dependent phosphatidate cytidylyltransferase catalyzes the conversion of PA into CDP-diacylglycerol. Fifth, CDP-diacylglycerol--glycerol-3-phosphate 3-phosphatidyltransferase synthesizes phosphatidylglycerophosphate (PGP). Sixth, phosphatidylglycerophosphatase and protein-tyrosine phosphatase dephosphorylates PGP to form phosphatidylglycerol (PG). Last, cardiolipin synthase catalyzes the synthesis of cardiolipin by transferring a phosphatidyl group from a second CDP-diacylglycerol to PG. It requires a divalent metal cation cofactor.

## Reactions among these elements
1. Dihydroxyacetone phosphate + NADH => Glycerol 3-phosphate + NAD; enzyme: Glycerol-3-phosphate dehydrogenase [NAD(+)], cytoplasmic (GPD1)

## Proteins
Glycerol-3-phosphate dehydrogenase [NAD(+)], cytoplasmic (GPD1, P21695); 1-Acyl-sn-glycerol-3-phosphate acyltransferase epsilon (AGPAT5, Q9NUQ2); Phosphatidate cytidylyltransferase 2 (CDS2, O95674); CDP-diacylglycerol--glycerol-3-phosphate 3-phosphatidyltransferase, mitochondrial (PGS1, Q32NB8); Phosphatidylglycerophosphatase and protein-tyrosine phosphatase 1 (PTPMT1, Q8WUK0); Cardiolipin synthase (CRLS1, Q9UJA2); Glycerol-3-phosphate acyltransferase

## Genes in the diagram
GPAM

## Metabolites
CDP-DG(i-13:0/i-22:0); Coenzyme A; Cytidine monophosphate; Cytidine triphosphate; Dihydroxyacetone phosphate; Glycerol 3-phosphate; Hydrogen Ion; NAD; NADH; PG(16:0/16:0); Phosphate; Pyrophosphate; Tridecanoyl-CoA; Undecanoyl-CoA; Water

## References
PMID 16678169, PMID 21173190, PMID 22409430, PMID 18238778, PMID 16460752